One subsystem of Path2Models BMID000000142008, a genome-scale metabolic model of Porphyromonas asaccharolytica (strain ATCC 25260 / DSM 20707 / VPI 4198): 9 reactions and 7 genes.
The model assigns no subsystems; reactions are grouped by the KEGG pathway of their KEGG reaction, so a group may be only a fragment of its pathway. Arrows are two-way because the pipeline did not curate directions.

reaction | equation | compartment | EC | gene rule | PMID
L-cysteine:[ThiI] sulfurtransferase | L-cysteine zwitterion + [Enzyme]-cysteine <-> L-alanine zwitterion + [Enzyme]-S-sulfanylcysteine | intracellular | 2.8.1.7 | PORAS_RS04910 [Poras_0983] | -
R03472 | 4-amino-5-hydroxymethyl-2-methylpyrimidine <-> 5-amino-1-(5-phosphonato-D-ribosyl)imidazol-3-ium | intracellular | - | thiC [Poras_0999] | -
1-Deoxy-D-xylulose-5-phosphate pyruvate-lyase (carboxylating) | H(+) + pyruvate + D-glyceraldehyde 3-phosphate <-> CO(2) + 1-deoxy-D-xylulose 5-phosphate(2-) | intracellular | 2.2.1.7 | dxs [Poras_0679] or MetaCyc_GJ3V_701_MONOMER | -
ATP:4-methyl-5-(2-hydroxyethyl)-thiazole 2-phosphotransferase | H(+) + ADP + 4-methyl-5-(2-phosphonatooxyethyl)thiazole(2-) <-> ATP + 5-(2-hydroxyethyl)-4-methylthiazole | intracellular | 2.7.1.50 | MetaCyc_GJ3V_1031_MONOMER | -
ATP:4-amino-2-methyl-5-phosphomethylpyrimidine phosphotransferase | 2-Methyl-4-amino-5-hydroxymethylpyrimidine diphosphate + ADP <-> ATP + 4-amino-2-methyl-5-phosphonatomethylpyrimidine(2-) | intracellular | 2.7.4.7 | MetaCyc_GJ3V_1031_MONOMER | -
2-methyl-4-amino-5-hydroxymethylpyrimidine-diphosphate:4-methyl-5-(2-phosphoethyl)-thiazole 2-methyl-4-aminopyridine-5-methenyltransferase | H(+) + 2-Methyl-4-amino-5-hydroxymethylpyrimidine diphosphate + 4-methyl-5-(2-phosphonatooxyethyl)thiazole(2-) <-> diphosphate(3-) + thiamine(1+) monophosphate(2-) | intracellular | 2.5.1.3 | MetaCyc_GJ3V_1031_MONOMER | -
ATP:thiamin-phosphate phosphotransferase | ATP + thiamine(1+) monophosphate(2-) <-> ADP + Thiamine diphosphate | intracellular | 2.7.4.16 | thiL [Poras_1110] or MetaCyc_GJ3V_1153_MONOMER | -
Thiamin diphosphate phosphohydrolase | H2O + Thiamine diphosphate <-> H(+) + thiamine(1+) monophosphate(2-) + phosphate | intracellular | 3.6.1.15 | thiL [Poras_1110] | -
2-(2-carboxy-4-methylthiazol-5-yl)ethyl phosphate isomerase | 2-(2-carboxy-4-methylthiazol-5-yl)ethyl phosphate <-> (R,Z)- 2-(2-carboxy-4-methylthiazol-5(2H)-ylidene)ethyl phosphate | intracellular | 5.3.99.10 | MetaCyc_GJ3V_1031_MONOMER | -

Genes: thiL, MetaCyc_GJ3V_1153_MONOMER, PORAS_RS04910, thiC, dxs, MetaCyc_GJ3V_701_MONOMER, MetaCyc_GJ3V_1031_MONOMER

Subsystem: Thiamine metabolism